One subsystem of C_beijerinckii_791 (DriesClose/Validation-PaRMMoSaHN), a genome-scale metabolic model of an organism or community that the file does not name: 28 reactions and 16 genes.

- O2 + L-Malate -> H2O2 + Oxaloacetate in the cytosol. (S)-Malate:oxygen oxidoreductase (EC 1.1.5.4, 1.1.3.3), no gene assigned.
- H2O + Acetyl-CoA + Oxaloacetate -> H+ + CoA + Citrate in the cytosol. acetyl-CoA:oxaloacetate C-acetyltransferase (thioester-hydrolysing) (EC 2.3.3.3, 2.3.3.16, 2.3.3.1, 4.1.3.7), encoded by HFBJIN_00390.
- Citrate <-> Isocitrate in the cytosol. citrate hydroxymutase (EC 4.2.1.3, 4.2.1.4), encoded by HFBJIN_00395.
- NADP + Isocitrate -> CO2 + 2-Oxoglutarate + NADPH in the cytosol. Isocitrate:NADP+ oxidoreductase (decarboxylating) (EC 1.1.1.42), encoded by HFBJIN_21360.
- NADP + Isocitrate <-> H+ + NADPH + Oxalosuccinate in the cytosol. Isocitrate:NADP+ oxidoreductase (decarboxylating) (EC 1.1.1.42), encoded by HFBJIN_21360.
- H+ + Oxalosuccinate -> CO2 + 2-Oxoglutarate in the cytosol. oxalosuccinate carboxy-lyase (2-oxoglutarate-forming) (EC 1.1.1.42), encoded by HFBJIN_21360.
- NADP + D-threo-Isocitric acid <-> H+ + NADPH + Oxalosuccinate in the cytosol. Isocitrate:NADP+ oxidoreductase (EC 1.1.1.42), encoded by HFBJIN_21360.
- NADP + D-erythro-Isocitric acid <-> H+ + NADPH + Oxalosuccinate in the cytosol. Isocitrate:NADP+ oxidoreductase (EC 1.1.1.42), encoded by HFBJIN_21360.
- Isocitrate <-> H2O + cis-Aconitate in the cytosol. isocitrate hydro-lyase (cis-aconitate-forming) (EC 4.2.1.3, 4.2.1.4), encoded by HFBJIN_00395.
- Citrate <-> H2O + cis-Aconitate in the cytosol. citrate hydro-lyase (cis-aconitate-forming) (EC 4.2.1.3, 4.2.1.4), encoded by HFBJIN_00395.
- D-threo-Isocitric acid <-> H2O + cis-Aconitate in the cytosol. isocitrate hydro-lyase (cis-aconitate-forming) (EC 4.2.1.3, 4.2.1.4), encoded by HFBJIN_00395.
- D-erythro-Isocitric acid <-> H2O + cis-Aconitate in the cytosol. isocitrate hydro-lyase (cis-aconitate-forming) (EC 4.2.1.3, 4.2.1.4), encoded by HFBJIN_00395.
- Citrate <-> D-threo-Isocitric acid in the cytosol. citrate hydroxymutase (EC 4.2.1.3, 4.2.1.4), encoded by HFBJIN_00395.
- NADP + D-threo-Isocitric acid -> CO2 + 2-Oxoglutarate + NADPH in the cytosol. Isocitrate:NADP+ oxidoreductase (decarboxylating) (EC 1.1.1.42), encoded by HFBJIN_21360.
- Citrate <-> D-erythro-Isocitric acid in the cytosol. citrate hydroxymutase (EC 4.2.1.3, 4.2.1.4), encoded by HFBJIN_00395.
- NADP + D-erythro-Isocitric acid -> CO2 + 2-Oxoglutarate + NADPH in the cytosol. Isocitrate:NADP+ oxidoreductase (decarboxylating) (EC 1.1.1.42), encoded by HFBJIN_21360.
- L-Malate <-> H2O + Fumarate in the cytosol. (S)-malate hydro-lyase (fumarate-forming) (EC 4.2.1.2), encoded by HFBJIN_12180 or HFBJIN_16740 or HFBJIN_16900.
- Fumarate + Menaquinol 8 -> Succinate + Menaquinone 8 in the cytosol. fumarate reductase (EC 1.3.5.4), encoded by HFBJIN_04425 and (HFBJIN_10700 or HFBJIN_10705) and HFBJIN_19330 and HFBJIN_21305.
- ATP + CoA + Succinate <-> Phosphate + ADP + Succinyl-CoA in the cytosol. Succinate:CoA ligase (ADP-forming) (EC 6.2.1.5), encoded by (HFBJIN_13680 or HFBJIN_15120 or HFBJIN_19625) and (HFBJIN_15125 or HFBJIN_19620).
- Succinate + Ubiquinone-8 -> Fumarate + Ubiquinol-8 in the cytosol. fumarate reductase complex (i.e. FRD, involved in anaerobic respiration, repressed in aerobic respiration) (EC 1.3.5.1), encoded by HFBJIN_04425.
- Fumarate + 2-Demethylmenaquinol 8 -> Succinate + 2-Demethylmenaquinone 8 in the cytosol. fumarate reductase (EC 1.3.5.4), encoded by HFBJIN_04425 and (HFBJIN_10700 or HFBJIN_10705) and HFBJIN_19330 and HFBJIN_21305.
- Succinate + Ubiquinone-6 -> Fumarate + Ubiquinol-6 in the cytosol. Succinic dehydrogenase (EC 1.3.5.1), encoded by HFBJIN_04425.
- Fumarate [cytosol] + mql7 [extracellular space] <-> Succinate [cytosol] + Menaquinone 7 [extracellular space]. succinate dehydrogenase (menaquinol 7:0 proton) (EC 1.3.5.4), encoded by HFBJIN_04425 and (HFBJIN_10700 or HFBJIN_10705) and HFBJIN_19330 and HFBJIN_21305.
- Fumarate [cytosol] + methymenaquinol 7 [extracellular space] -> Succinate [cytosol] + methylmenaquinone 7 [extracellular space]. succinate dehydrogenase (methylmenaquinol 7: 0proton) (EC 1.3.5.4), encoded by HFBJIN_04425 and (HFBJIN_10700 or HFBJIN_10705) and HFBJIN_19330 and HFBJIN_21305.
- L-Malate + Menaquinone 8 -> Oxaloacetate + Menaquinol 8 in the cytosol. Malate dehydrogenase (menaquinone 8 as acceptor) (EC 1.1.5.4, 1.1.3.3), no gene assigned.
- H+ + ATP + CoA + Itaconate <-> Phosphate + ADP + Itaconyl-CoA in the cytosol. Itaconate:CoA ligase (ADP-forming) (EC 6.2.1.5), encoded by (HFBJIN_13680 or HFBJIN_15120 or HFBJIN_19625) and (HFBJIN_15125 or HFBJIN_19620).
- L-Malate + Ubiquinone-8 -> Oxaloacetate + Ubiquinol-8 in the cytosol. FAD-dependent malate dehydrogenase (EC 1.1.5.4, 1.1.3.3), no gene assigned.
- L-Malate + Menaquinone6 -> Oxaloacetate + Menaquinol6 in the cytosol. MDH4 (EC 1.1.5.4, 1.1.3.3), no gene assigned.

Subsystem: TCA cycle I (prokaryotic)